Path2Models BMID000000140546: Tyrosine metabolism
Organism: Desulfobacca acetoxidans (strain ATCC 700848 / DSM 11109 / ASRB2)
7 reactions and 6 genes.
The model assigns no subsystems; reactions are grouped by the KEGG pathway of their KEGG reaction, so a group may be only a fragment of its pathway. Arrows are two-way because the pipeline did not curate directions.

1. Succinate-semialdehyde:NADP+ oxidoreductase, EC 1.2.1.16, 1.2.1.79
   2 H(+) + succinate(2-) + NADPH <=> 4-oxobutanoate + H2O + NADP(+)  (intracellular)
   Genes: Desac_2500
   KEGG R00714

2. Succinate-semialdehyde:NAD+ oxidoreductase, EC 1.2.1.16, 1.2.1.24
   2 H(+) + NADH(2-) + succinate(2-) <=> 4-oxobutanoate + H2O + NAD(+)  (intracellular)
   Genes: Desac_2500
   KEGG R00713

3. 3,4-dihydroxyphenylethyleneglycol:NAD+ oxidoreductase, EC 1.1.1.1
   3,4-dihydroxyphenylethyleneglycol + NAD(+) <=> H(+) + NADH(2-) + 3,4-dihydroxymandelaldehyde  (intracellular)
   Genes: Desac_2441 or MetaCyc_GHK9_2483_MONOMER
   KEGG R04880

4. 4-Hydroxyphenylethanol:NAD+ oxidoreductase, EC 1.1.1.1, 1.1.1.90
   H(+) + NADH(2-) + (4-hydroxyphenyl)acetaldehyde <=> 2-(4-hydroxyphenyl)ethanol + NAD(+)  (intracellular)
   Genes: MetaCyc_GHK9_2483_MONOMER
   KEGG R04304

5. L-tyrosine:2-oxoglutarate aminotransferase, EC 2.6.1.1, 2.6.1.5, 2.6.1.57, 2.6.1.9
   2-oxoglutarate + L-tyrosine zwitterion <=> 3-(4-hydroxyphenyl)pyruvate + L-glutamate  (intracellular)
   Genes: Desac_0380 or Desac_2427 or Desac_0022
   KEGG R00734

6. L-Tyrosine:oxygen oxidoreductase (deaminating), EC 1.4.3.2
   H(+) + H2O + dioxygen + L-tyrosine zwitterion <=> H(+) + NH4(+) + 3-(4-hydroxyphenyl)pyruvate + hydrogen peroxide  (intracellular)
   Genes: Desac_0022 or Desac_0380 or Desac_2427
   KEGG R00729

7. L-tyrosine:pyruvate aminotransferase, EC 2.6.1.58
   pyruvate + L-tyrosine zwitterion <=> 3-(4-hydroxyphenyl)pyruvate + L-alanine zwitterion  (intracellular)
   Genes: Desac_0022 or Desac_0380 or Desac_2427
   KEGG R09254